ecModel (SysBioChalmers/EnzymeConstrained_humanModels): Transport reactions (part 6 of 15)
Organism: Homo sapiens
3174 reactions and 329 genes.

1092. (reversible) (HMR_5534_REV)
   cysteine [extracellular] + phenylalanine [cytosol] -> cysteine [cytosol] + phenylalanine [extracellular]
   Genes: SLC7A5 or ABCA1

1093. (reversible) (HMR_5538_REV)
   phenylalanine [extracellular] + valine [cytosol] -> phenylalanine [cytosol] + valine [extracellular]
   Genes: SLC7A5 or ABCA1

1094. HMR_5529
   tryptophan [cytosol] + valine [extracellular] -> tryptophan [extracellular] + valine [cytosol]
   Genes: SLC7A5 or ABCA1

1095. HMR_5530
   threonine [cytosol] + tryptophan [extracellular] -> threonine [extracellular] + tryptophan [cytosol]
   Genes: SLC7A5 or ABCA1

1096. HMR_5091
   threonine [extracellular] -> threonine [cytosol]
   Genes: SLC7A5 or SLC36A1 or SLC7A1 or SLC43A1 or SLC7A7 or SLC43A2

1097. HMR_5547
   threonine [cytosol] + tyrosine [extracellular] -> threonine [extracellular] + tyrosine [cytosol]
   Genes: SLC7A5

1098. HMR_5326
   Na+ [extracellular] + threonine [extracellular] -> Na+ [cytosol] + threonine [cytosol]
   Genes: SLC38A1 or SLC38A2 or SLC6A14

1099. HMR_5572
   threonine [cytosol] + valine [extracellular] -> threonine [extracellular] + valine [cytosol]
   Genes: SLC7A5

1100. HMR_5787
   Na+ [extracellular] + threonine [extracellular] + tryptophan [cytosol] -> Na+ [cytosol] + threonine [cytosol] + tryptophan [extracellular]
   Genes: SLC7A6

1101. HMR_5674
   Na+ [extracellular] + threonine [cytosol] + tryptophan [extracellular] -> Na+ [cytosol] + threonine [extracellular] + tryptophan [cytosol]
   Genes: SLC7A6 or SLC7A5

1102. HMR_5789
   Na+ [extracellular] + threonine [extracellular] + tyrosine [cytosol] -> Na+ [cytosol] + threonine [cytosol] + tyrosine [extracellular]
   Genes: SLC7A6

1103. HMR_5704
   Na+ [extracellular] + threonine [cytosol] + tyrosine [extracellular] -> Na+ [cytosol] + threonine [extracellular] + tyrosine [cytosol]
   Genes: SLC7A6

1104. HMR_5794
   Na+ [extracellular] + threonine [extracellular] + valine [cytosol] -> Na+ [cytosol] + threonine [cytosol] + valine [extracellular]
   Genes: SLC7A6

1105. HMR_5779
   Na+ [extracellular] + threonine [cytosol] + valine [extracellular] -> Na+ [cytosol] + threonine [extracellular] + valine [cytosol]
   Genes: SLC7A6

1106. HMR_5892
   lysine [cytosol] + Na+ [extracellular] + threonine [extracellular] -> lysine [extracellular] + Na+ [cytosol] + threonine [cytosol]
   Genes: SLC7A6

1107. (reversible) (HMR_5470_REV)
   glycine [extracellular] + threonine [cytosol] -> glycine [cytosol] + threonine [extracellular]
   Genes: SLC7A5 or SLC3A2

1108. HMR_5893
   arginine [cytosol] + Na+ [extracellular] + threonine [extracellular] -> arginine [extracellular] + Na+ [cytosol] + threonine [cytosol]
   Genes: SLC7A6

1109. (reversible) (HMR_5484_REV)
   alanine [extracellular] + threonine [cytosol] -> alanine [cytosol] + threonine [extracellular]
   Genes: SLC7A5

1110. HMR_5894
   Na+ [extracellular] + ornithine [cytosol] + threonine [extracellular] -> Na+ [cytosol] + ornithine [extracellular] + threonine [cytosol]
   Genes: SLC7A6

1111. (reversible) (HMR_5497_REV)
   glutamine [extracellular] + threonine [cytosol] -> glutamine [cytosol] + threonine [extracellular]
   Genes: SLC7A5 or SLC3A2

1112. HMR_5895
   histidine [cytosol] + Na+ [extracellular] + threonine [extracellular] -> histidine [extracellular] + Na+ [cytosol] + threonine [cytosol]
   Genes: SLC7A6

1113. (reversible) (HMR_5509_REV)
   serine [extracellular] + threonine [cytosol] -> serine [cytosol] + threonine [extracellular]
   Genes: SLC7A5

1114. HMR_5896
   citrulline [cytosol] + Na+ [extracellular] + threonine [extracellular] -> citrulline [extracellular] + Na+ [cytosol] + threonine [cytosol]
   Genes: SLC7A6

1115. (reversible) (HMR_5520_REV)
   methionine [extracellular] + threonine [cytosol] -> methionine [cytosol] + threonine [extracellular]
   Genes: SLC7A5

1116. (reversible) (HMR_5530_REV)
   threonine [extracellular] + tryptophan [cytosol] -> threonine [cytosol] + tryptophan [extracellular]
   Genes: SLC7A5 or ABCA1

1117. (reversible) (HMR_5539_REV)
   phenylalanine [extracellular] + threonine [cytosol] -> phenylalanine [cytosol] + threonine [extracellular]
   Genes: SLC7A5 or ABCA1

1118. (reversible) (HMR_5547_REV)
   threonine [extracellular] + tyrosine [cytosol] -> threonine [cytosol] + tyrosine [extracellular]
   Genes: SLC7A5

1119. (reversible) (HMR_5554_REV)
   cysteine [extracellular] + threonine [cytosol] -> cysteine [cytosol] + threonine [extracellular]
   Genes: SLC7A5

1120. (reversible) (HMR_5572_REV)
   threonine [extracellular] + valine [cytosol] -> threonine [cytosol] + valine [extracellular]
   Genes: SLC7A5

1121. (reversible) (HMR_5560_REV)
   leucine [extracellular] + threonine [cytosol] -> leucine [cytosol] + threonine [extracellular]
   Genes: SLC7A5

1122. (reversible) (HMR_5565_REV)
   proline [extracellular] + threonine [cytosol] -> proline [cytosol] + threonine [extracellular]
   Genes: SLC7A5

1123. (reversible) (HMR_5551_REV)
   cysteine [extracellular] + proline [cytosol] -> cysteine [cytosol] + proline [extracellular]
   Genes: SLC7A5

1124. (reversible) (HMR_5557_REV)
   leucine [extracellular] + proline [cytosol] -> leucine [cytosol] + proline [extracellular]
   Genes: SLC7A5

1125. (reversible) (HMR_5563_REV)
   asparagine [extracellular] + proline [cytosol] -> asparagine [cytosol] + proline [extracellular]
   Genes: SLC7A5

1126. (reversible) (HMR_5566_REV)
   homoserine [extracellular] + proline [cytosol] -> homoserine [cytosol] + proline [extracellular]
   Genes: SLC7A5

1127. Transport of L-Proline   via Proton Symport, Reversible, Lysosomal (reversible) (PROt2rL_REV), EC 1.14.11.2
   H+ [cytosol] + proline [cytosol] -> H+ [lysosome] + proline [lysosome]
   Genes: SLC36A1

1128. HMR_5059
   proline [lysosome] -> proline [cytosol]
   Genes: SLC36A1

1129. Transport of L-Proline   via Proton Symport, Reversible, Lysosomal (PROt2rL), EC 1.14.11.2
   H+ [lysosome] + proline [lysosome] -> H+ [cytosol] + proline [cytosol]
   Genes: SLC36A1

1130. (reversible) (HMR_5569_REV)
   asparagine [extracellular] + threonine [cytosol] -> asparagine [cytosol] + threonine [extracellular]
   Genes: SLC7A5

1131. (reversible) (HMR_5575_REV)
   homoserine [extracellular] + threonine [cytosol] -> homoserine [cytosol] + threonine [extracellular]
   Genes: SLC7A5

1132. (reversible) (HMR_5576_REV)
   isoleucine [extracellular] + threonine [cytosol] -> isoleucine [cytosol] + threonine [extracellular]
   Genes: SLC7A5

1133. HMR_5546
   tyrosine [cytosol] + valine [extracellular] -> tyrosine [extracellular] + valine [cytosol]
   Genes: SLC7A5

1134. HMR_5524
   tryptophan [cytosol] + tyrosine [extracellular] -> tryptophan [extracellular] + tyrosine [cytosol]
   Genes: SLC7A5

1135. HMR_5668
   Na+ [extracellular] + tryptophan [extracellular] + tyrosine [cytosol] -> Na+ [cytosol] + tryptophan [cytosol] + tyrosine [extracellular]
   Genes: SLC7A6 or SLC7A5

1136. HMR_5080
   tryptophan [cytosol] -> tryptophan [extracellular]
   Genes: SLC7A5 or SLC36A1 or SLC7A1 or SLC43A1 or SLC7A7 or SLC43A2

1137. HMR_5673
   Na+ [extracellular] + tryptophan [extracellular] + valine [cytosol] -> Na+ [cytosol] + tryptophan [cytosol] + valine [extracellular]
   Genes: SLC7A6 or SLC7A5

1138. HMR_5697
   Na+ [extracellular] + tryptophan [cytosol] + tyrosine [extracellular] -> Na+ [cytosol] + tryptophan [extracellular] + tyrosine [cytosol]
   Genes: SLC7A6

1139. HMR_5853
   arginine [cytosol] + Na+ [extracellular] + tryptophan [extracellular] -> arginine [extracellular] + Na+ [cytosol] + tryptophan [cytosol]
   Genes: SLC7A6

1140. HMR_5772
   Na+ [extracellular] + tryptophan [cytosol] + valine [extracellular] -> Na+ [cytosol] + tryptophan [extracellular] + valine [cytosol]
   Genes: SLC7A6

1141. HMR_5854
   Na+ [extracellular] + ornithine [cytosol] + tryptophan [extracellular] -> Na+ [cytosol] + ornithine [extracellular] + tryptophan [cytosol]
   Genes: SLC7A6

1142. Transport of 3-Hydroxy-L-Kynurenine (HKYNRtr)
   tryptophan [cytosol] + 3-hydroxy-L-kynurenine [extracellular] -> 3-hydroxy-L-kynurenine [cytosol] + tryptophan [extracellular]
   Genes: SLC7A5

1143. Transport of 3-Hydroxy-L-Kynurenine (reversible) (HKYNRtr_REV)
   3-hydroxy-L-kynurenine [cytosol] + tryptophan [extracellular] -> tryptophan [cytosol] + 3-hydroxy-L-kynurenine [extracellular]
   Genes: SLC7A5

1144. (reversible) (HMR_5462_REV)
   glycine [extracellular] + tryptophan [cytosol] -> glycine [cytosol] + tryptophan [extracellular]
   Genes: SLC7A5

1145. HMR_5856
   citrulline [cytosol] + Na+ [extracellular] + tryptophan [extracellular] -> citrulline [extracellular] + Na+ [cytosol] + tryptophan [cytosol]
   Genes: SLC7A6

1146. (reversible) (HMR_5476_REV)
   alanine [extracellular] + tryptophan [cytosol] -> alanine [cytosol] + tryptophan [extracellular]
   Genes: SLC7A5

1147. (reversible) (HMR_5080_REV)
   tryptophan [extracellular] -> tryptophan [cytosol]
   Genes: SLC7A5 or SLC36A1 or SLC7A1 or SLC43A1 or SLC7A7 or SLC43A2

1148. (reversible) (HMR_5501_REV)
   serine [extracellular] + tryptophan [cytosol] -> serine [cytosol] + tryptophan [extracellular]
   Genes: SLC7A5

1149. (reversible) (HMR_5524_REV)
   tryptophan [extracellular] + tyrosine [cytosol] -> tryptophan [cytosol] + tyrosine [extracellular]
   Genes: SLC7A5

1150. (reversible) (HMR_5512_REV)
   methionine [extracellular] + tryptophan [cytosol] -> methionine [cytosol] + tryptophan [extracellular]
   Genes: SLC7A5

1151. (reversible) (HMR_5529_REV)
   tryptophan [extracellular] + valine [cytosol] -> tryptophan [cytosol] + valine [extracellular]
   Genes: SLC7A5 or ABCA1

1152. (reversible) (HMR_5525_REV)
   cysteine [extracellular] + tryptophan [cytosol] -> cysteine [cytosol] + tryptophan [extracellular]
   Genes: SLC7A5

1153. HMR_5774
   Na+ [extracellular] + tyrosine [cytosol] + valine [extracellular] -> Na+ [cytosol] + tyrosine [extracellular] + valine [cytosol]
   Genes: SLC7A6

1154. HMR_5703
   Na+ [extracellular] + tyrosine [extracellular] + valine [cytosol] -> Na+ [cytosol] + tyrosine [cytosol] + valine [extracellular]
   Genes: SLC7A6

1155. (reversible) (HMR_5464_REV)
   glycine [extracellular] + tyrosine [cytosol] -> glycine [cytosol] + tyrosine [extracellular]
   Genes: SLC7A5

1156. HMR_5862
   lysine [cytosol] + Na+ [extracellular] + tyrosine [extracellular] -> lysine [extracellular] + Na+ [cytosol] + tyrosine [cytosol]
   Genes: SLC7A6

1157. (reversible) (HMR_5478_REV)
   alanine [extracellular] + tyrosine [cytosol] -> alanine [cytosol] + tyrosine [extracellular]
   Genes: SLC7A5

1158. HMR_5863
   arginine [cytosol] + Na+ [extracellular] + tyrosine [extracellular] -> arginine [extracellular] + Na+ [cytosol] + tyrosine [cytosol]
   Genes: SLC7A6

1159. (reversible) (HMR_5491_REV)
   glutamine [extracellular] + tyrosine [cytosol] -> glutamine [cytosol] + tyrosine [extracellular]
   Genes: SLC7A5

1160. HMR_5864
   Na+ [extracellular] + ornithine [cytosol] + tyrosine [extracellular] -> Na+ [cytosol] + ornithine [extracellular] + tyrosine [cytosol]
   Genes: SLC7A6

1161. (reversible) (HMR_5503_REV)
   serine [extracellular] + tyrosine [cytosol] -> serine [cytosol] + tyrosine [extracellular]
   Genes: SLC7A5

1162. HMR_5866
   citrulline [cytosol] + Na+ [extracellular] + tyrosine [extracellular] -> citrulline [extracellular] + Na+ [cytosol] + tyrosine [cytosol]
   Genes: SLC7A6

1163. (reversible) (HMR_5514_REV)
   methionine [extracellular] + tyrosine [cytosol] -> methionine [cytosol] + tyrosine [extracellular]
   Genes: SLC7A5

1164. (reversible) (HMR_5074_REV)
   tyrosine [extracellular] -> tyrosine [cytosol]
   Genes: SLC7A5 or SLC36A1 or SLC7A1 or SLC43A1 or SLC7A7 or SLC43A2

1165. (reversible) (HMR_5542_REV)
   cysteine [extracellular] + tyrosine [cytosol] -> cysteine [cytosol] + tyrosine [extracellular]
   Genes: SLC7A5

1166. (reversible) (HMR_5546_REV)
   tyrosine [extracellular] + valine [cytosol] -> tyrosine [cytosol] + valine [extracellular]
   Genes: SLC7A5

1167. (reversible) (HMR_5543_REV)
   leucine [extracellular] + tyrosine [cytosol] -> leucine [cytosol] + tyrosine [extracellular]
   Genes: SLC7A5

1168. (reversible) (HMR_5545_REV)
   asparagine [extracellular] + tyrosine [cytosol] -> asparagine [cytosol] + tyrosine [extracellular]
   Genes: SLC7A5

1169. HMR_5887
   lysine [cytosol] + Na+ [extracellular] + valine [extracellular] -> lysine [extracellular] + Na+ [cytosol] + valine [cytosol]
   Genes: SLC7A6

1170. HMR_5089
   valine [cytosol] -> valine [extracellular]
   Genes: SLC7A5 or SLC36A1 or SLC7A1 or SLC43A1 or SLC7A7 or SLC43A2

1171. HMR_5888
   arginine [cytosol] + Na+ [extracellular] + valine [extracellular] -> arginine [extracellular] + Na+ [cytosol] + valine [cytosol]
   Genes: SLC7A6

1172. (reversible) (HMR_5469_REV)
   glycine [extracellular] + valine [cytosol] -> glycine [cytosol] + valine [extracellular]
   Genes: SLC7A5

1173. HMR_5889
   Na+ [extracellular] + ornithine [cytosol] + valine [extracellular] -> Na+ [cytosol] + ornithine [extracellular] + valine [cytosol]
   Genes: SLC7A6

1174. (reversible) (HMR_5483_REV)
   alanine [extracellular] + valine [cytosol] -> alanine [cytosol] + valine [extracellular]
   Genes: SLC7A5

1175. HMR_5890
   histidine [cytosol] + Na+ [extracellular] + valine [extracellular] -> histidine [extracellular] + Na+ [cytosol] + valine [cytosol]
   Genes: SLC7A6

1176. (reversible) (HMR_5496_REV)
   glutamine [extracellular] + valine [cytosol] -> glutamine [cytosol] + valine [extracellular]
   Genes: SLC7A5

1177. HMR_5891
   citrulline [cytosol] + Na+ [extracellular] + valine [extracellular] -> citrulline [extracellular] + Na+ [cytosol] + valine [cytosol]
   Genes: SLC7A6

1178. (reversible) (HMR_5508_REV)
   serine [extracellular] + valine [cytosol] -> serine [cytosol] + valine [extracellular]
   Genes: SLC7A5

1179. HMR_9598
   chloride [extracellular] + 2 Na+ [extracellular] + valine [extracellular] -> chloride [cytosol] + 2 Na+ [cytosol] + valine [cytosol]
   Genes: SLC6A9 or SLC6A14

1180. (reversible) (HMR_5519_REV)
   methionine [extracellular] + valine [cytosol] -> methionine [cytosol] + valine [extracellular]
   Genes: SLC7A5

1181. (reversible) (HMR_5089_REV)
   valine [extracellular] -> valine [cytosol]
   Genes: SLC7A5 or SLC36A1 or SLC7A1 or SLC43A1 or SLC7A7 or SLC43A2

1182. (reversible) (HMR_5553_REV)
   cysteine [extracellular] + valine [cytosol] -> cysteine [cytosol] + valine [extracellular]
   Genes: SLC7A5

1183. (reversible) (HMR_5559_REV)
   leucine [extracellular] + valine [cytosol] -> leucine [cytosol] + valine [extracellular]
   Genes: SLC7A5

1184. (reversible) (HMR_5568_REV)
   asparagine [extracellular] + valine [cytosol] -> asparagine [cytosol] + valine [extracellular]
   Genes: SLC7A5

1185. (reversible) (HMR_5573_REV)
   homoserine [extracellular] + valine [cytosol] -> homoserine [cytosol] + valine [extracellular]
   Genes: SLC7A5

1186. (reversible) (HMR_5574_REV)
   isoleucine [extracellular] + valine [cytosol] -> isoleucine [cytosol] + valine [extracellular]
   Genes: SLC7A5

1187. HMR_8735
   H+ [cytosol] + 2 Na+ [extracellular] + serine [extracellular] -> H+ [extracellular] + 2 Na+ [cytosol] + serine [cytosol]
   Genes: SLC38A5

1188. HMR_9600
   chloride [extracellular] + 2 Na+ [extracellular] + serine [extracellular] -> chloride [cytosol] + 2 Na+ [cytosol] + serine [cytosol]
   Genes: SLC6A9 or SLC6A14

1189. HMR_6301
   lysine [mitochondria] + ornithine [cytosol] + H+ [inner mitochondria] -> H+ [mitochondria] + lysine [cytosol] + ornithine [mitochondria]
   Genes: SLC25A15

1190. HMR_6302
   lysine [cytosol] + ornithine [mitochondria] + H+ [inner mitochondria] -> H+ [mitochondria] + lysine [mitochondria] + ornithine [cytosol]
   Genes: SLC25A15

1191. HMR_6321
   H+ [cytosol] + lysine [mitochondria] -> H+ [mitochondria] + lysine [cytosol]
   Genes: SLC25A15

1192. HMR_6307
   arginine [mitochondria] + ornithine [cytosol] + H+ [inner mitochondria] -> arginine [cytosol] + H+ [mitochondria] + ornithine [mitochondria]
   Genes: SLC25A15

1193. HMR_6308
   arginine [cytosol] + ornithine [mitochondria] + H+ [inner mitochondria] -> arginine [mitochondria] + H+ [mitochondria] + ornithine [cytosol]
   Genes: SLC25A15

1194. HMR_6324
   arginine [mitochondria] + H+ [cytosol] -> arginine [cytosol] + H+ [mitochondria]
   Genes: SLC25A15

1195. HMR_6323
   arginine [cytosol] + H+ [inner mitochondria] -> arginine [mitochondria] + H+ [mitochondria]
   Genes: SLC25A15

1196. Arginine Mitochondrial Transport via Ornithine Carrier (reversible) (ARGtm_REV), EC 4.3.2.1
   arginine [mitochondria] + H+ [cytosol] -> arginine [cytosol] + H+ [mitochondria]
   Genes: SLC25A15

1197. Arginine Mitochondrial Transport via Ornithine Carrier (ARGtm), EC 4.3.2.1
   arginine [cytosol] + H+ [mitochondria] -> arginine [mitochondria] + H+ [cytosol]
   Genes: SLC25A15

1198. HMR_6314
   histidine [mitochondria] + ornithine [cytosol] + H+ [inner mitochondria] -> H+ [mitochondria] + histidine [cytosol] + ornithine [mitochondria]
   Genes: SLC25A15

1199. HMR_6313
   H+ [cytosol] + histidine [cytosol] + ornithine [mitochondria] -> H+ [mitochondria] + histidine [mitochondria] + ornithine [cytosol]
   Genes: SLC25A15

1200. HMR_6317
   citrulline [mitochondria] + ornithine [cytosol] + H+ [inner mitochondria] -> citrulline [cytosol] + H+ [mitochondria] + ornithine [mitochondria]
   Genes: SLC25A15

1201. HMR_6318
   citrulline [cytosol] + H+ [cytosol] + ornithine [mitochondria] -> citrulline [mitochondria] + H+ [mitochondria] + ornithine [cytosol]
   Genes: SLC25A15

1202. HMR_6327
   citrulline [mitochondria] + H+ [inner mitochondria] -> citrulline [cytosol] + H+ [mitochondria]
   Genes: SLC25A15

1203. Citrulline Mitochondrial Transport via Proton Antiport (reversible) (CITRtm_REV), EC 3.2.1.14
   citrulline [cytosol] -> citrulline [mitochondria]
   Genes: SLC25A15

1204. Citrulline Mitochondrial Transport via Proton Antiport (CITRtm), EC 3.2.1.14
   citrulline [mitochondria] -> citrulline [cytosol]
   Genes: SLC25A15

1205. HMR_5105
   H+ [cytosol] + ornithine [mitochondria] -> H+ [mitochondria] + ornithine [cytosol]
   Genes: SLC25A15

1206. Transport of Glycine   via Proton Symport, Reversible, Lysosomal (GLYt2rL), EC 2.7.1.31
   glycine [lysosome] + H+ [lysosome] -> glycine [cytosol] + H+ [cytosol]
   Genes: SLC36A1

1207. HMR_6058
   chloride [extracellular] -> chloride [cytosol]
   Genes: SLC26A7

1208. HMR_6525
   chloride [extracellular] + HCO3- [cytosol] -> chloride [cytosol] + HCO3- [extracellular]
   Genes: SLC4A3 or SLC4A2

1209. Transport of Deoxycholate, Antiport with Bicarbonate (C04483t2)
   3alpha,12alpha-dihydroxy-5beta-cholanate [cytosol] + HCO3- [extracellular] -> HCO3- [cytosol] + 3alpha,12alpha-dihydroxy-5beta-cholanate [extracellular]

1210. Transport of Deoxycholate, Antiport with Bicarbonate (reversible) (C04483t2_REV)
   HCO3- [cytosol] + 3alpha,12alpha-dihydroxy-5beta-cholanate [extracellular] -> 3alpha,12alpha-dihydroxy-5beta-cholanate [cytosol] + HCO3- [extracellular]

1211. Transport of Deoxycholate (C04483t1)
   3alpha,12alpha-dihydroxy-5beta-cholanate [cytosol] + ATP [cytosol] + H2O [cytosol] -> ADP [cytosol] + H+ [cytosol] + Pi [cytosol] + 3alpha,12alpha-dihydroxy-5beta-cholanate [extracellular]
   Genes: ABCC3

1212. Transport of Taurodeoxycholate, Antiport with Bicarbonate (C05463t2)
   HCO3- [extracellular] + taurodeoxycholate [cytosol] -> HCO3- [cytosol] + taurodeoxycholate [extracellular]

1213. HMR_1878
   HCO3- [cytosol] + taurocholate [extracellular] -> HCO3- [extracellular] + taurocholate [cytosol]
   Genes: SLCO4A1

1214. Transport of 5Beta-Cholestane-3Alpha, 7Alpha, 12Alpha, 24S, 25-Pentol, Atiport with Bicarbonate (CE1273t2)
   HCO3- [extracellular] + 5beta-cholestane-3alpha,7alpha,12alpha,24s,25-pentol [cytosol] -> HCO3- [cytosol] + 5beta-cholestane-3alpha,7alpha,12alpha,24s,25-pentol [extracellular]

1215. Transport of 5Beta-Cholestane-3Alpha, 7Alpha, 12Alpha, 24S, 25-Pentol, Atiport with Bicarbonate (reversible) (CE1273t2_REV)
   HCO3- [cytosol] + 5beta-cholestane-3alpha,7alpha,12alpha,24s,25-pentol [extracellular] -> HCO3- [extracellular] + 5beta-cholestane-3alpha,7alpha,12alpha,24s,25-pentol [cytosol]

1216. Transport of 5Beta-Cholestane-3Alpha, 7Alpha, 12Alpha, 24S, 25-Pentol, Active Transport (CE1273t1)
   ATP [cytosol] + H2O [cytosol] + 5beta-cholestane-3alpha,7alpha,12alpha,24s,25-pentol [cytosol] -> ADP [cytosol] + H+ [cytosol] + Pi [cytosol] + 5beta-cholestane-3alpha,7alpha,12alpha,24s,25-pentol [extracellular]
   Genes: ABCC3

1217. (reversible) (HMR_6064_REV)
   GSH [extracellular] + HCO3- [extracellular] + tauroursodeoxycholate [cytosol] -> GSH [cytosol] + HCO3- [cytosol] + tauroursodeoxycholate [extracellular]
   Genes: SLCO1A2 and SLCO1B3

1218. HMR_5442
   ATP [cytosol] + GSH [cytosol] + H2O [cytosol] -> ADP [cytosol] + GSH [extracellular] + Pi [cytosol]
   Genes: ABCC5

1219. HMR_6064
   GSH [cytosol] + HCO3- [cytosol] + tauroursodeoxycholate [extracellular] -> GSH [extracellular] + HCO3- [extracellular] + tauroursodeoxycholate [cytosol]
   Genes: SLCO1A2 and SLCO1B3

1220. (reversible) (HMR_6068_REV)
   glutathionyl-leukotriene C4 [extracellular] + HCO3- [extracellular] + lithocholate [cytosol] -> glutathionyl-leukotriene C4 [cytosol] + HCO3- [cytosol] + lithocholate [extracellular]
   Genes: SLCO1A2 and SLCO1B3

1221. HMR_5443
   ATP [cytosol] + glutathionyl-leukotriene C4 [cytosol] + H2O [cytosol] -> ADP [cytosol] + glutathionyl-leukotriene C4 [extracellular] + Pi [cytosol]
   Genes: ABCC5

1222. (reversible) (HMR_6083_REV)
   glutathionyl-leukotriene C4 [extracellular] + glycoursodeoxycholate [cytosol] + HCO3- [extracellular] -> glutathionyl-leukotriene C4 [cytosol] + glycoursodeoxycholate [extracellular] + HCO3- [cytosol]
   Genes: SLCO1A2 and SLCO1B3

1223. HMR_6068
   glutathionyl-leukotriene C4 [cytosol] + HCO3- [cytosol] + lithocholate [extracellular] -> glutathionyl-leukotriene C4 [extracellular] + HCO3- [extracellular] + lithocholate [cytosol]
   Genes: SLCO1A2 and SLCO1B3

1224. (reversible) (HMR_6085_REV)
   glycoursodeoxycholate [cytosol] + HCO3- [extracellular] + S-glutathionyl-ethacrynic acid [extracellular] -> glycoursodeoxycholate [extracellular] + HCO3- [cytosol] + S-glutathionyl-ethacrynic acid [cytosol]
   Genes: SLCO1A2 and SLCO1B3

1225. HMR_6083
   glutathionyl-leukotriene C4 [cytosol] + glycoursodeoxycholate [extracellular] + HCO3- [cytosol] -> glutathionyl-leukotriene C4 [extracellular] + glycoursodeoxycholate [cytosol] + HCO3- [extracellular]
   Genes: SLCO1A2 and SLCO1B3

1226. (reversible) (HMR_6091_REV)
   HCO3- [extracellular] + S-glutathionyl-ethacrynic acid [extracellular] + sulfotaurolithocholate [cytosol] -> HCO3- [cytosol] + S-glutathionyl-ethacrynic acid [cytosol] + sulfotaurolithocholate [extracellular]
   Genes: SLCO1A2 and SLCO1B3

1227. HMR_1914
   HCO3- [cytosol] + sulfate [extracellular] -> HCO3- [extracellular] + sulfate [cytosol]
   Genes: SLC26A1 or SLC26A7 or SLC26A2

1228. (reversible) (HMR_6110_REV)
   bilirubin [cytosol] + HCO3- [extracellular] + S-glutathionyl-ethacrynic acid [extracellular] -> bilirubin [extracellular] + HCO3- [cytosol] + S-glutathionyl-ethacrynic acid [cytosol]
   Genes: SLCO1A2 and SLCO1B3

1229. HMR_6110
   bilirubin [extracellular] + HCO3- [cytosol] + S-glutathionyl-ethacrynic acid [cytosol] -> bilirubin [cytosol] + HCO3- [extracellular] + S-glutathionyl-ethacrynic acid [extracellular]
   Genes: SLCO1A2 and SLCO1B3

1230. (No1) (HMR_5004No1)
   bilirubin [cytosol] + Na+ [cytosol] + 0.00055006 prot_P00450 [extracellular] -> bilirubin [endoplasmic reticulum] + Na+ [endoplasmic reticulum]
   Genes: CP

1231. (reversible) (No1) (HMR_5004_REVNo1)
   bilirubin [endoplasmic reticulum] + Na+ [endoplasmic reticulum] + 0.00055006 prot_P00450 [extracellular] -> bilirubin [cytosol] + Na+ [cytosol]
   Genes: CP

1232. (reversible) (HMR_6131_REV)
   estrone 3-sulfate [cytosol] + HCO3- [extracellular] + S-glutathionyl-2-4-dinitrobenzene [extracellular] -> estrone 3-sulfate [extracellular] + HCO3- [cytosol] + S-glutathionyl-2-4-dinitrobenzene [cytosol]
   Genes: SLCO1B1

1233. HMR_6129
   estrone 3-sulfate [extracellular] + HCO3- [cytosol] -> estrone 3-sulfate [cytosol] + HCO3- [extracellular]
   Genes: SLCO4A1 or SLCO3A1

1234. 12-Dehydrocholic acid transport via bicarbonate countertransport (reversible) (12DHCHOLt_REV)
   HCO3- [extracellular] + 12-Dehydrocholic acid; 12-Oxodeoxycholic acid; 12oxo-3alpha,7alpha-Dihydroxy-5beta-cholan-24-oic acid [cytosol] -> HCO3- [cytosol] + 12-Dehydrocholic acid; 12-Oxodeoxycholic acid; 12oxo-3alpha,7alpha-Dihydroxy-5beta-cholan-24-oic acid [extracellular]
   Genes: SLC51A

1235. 12-Dehydrocholic acid transport via bicarbonate countertransport (12DHCHOLt)
   HCO3- [cytosol] + 12-Dehydrocholic acid; 12-Oxodeoxycholic acid; 12oxo-3alpha,7alpha-Dihydroxy-5beta-cholan-24-oic acid [extracellular] -> HCO3- [extracellular] + 12-Dehydrocholic acid; 12-Oxodeoxycholic acid; 12oxo-3alpha,7alpha-Dihydroxy-5beta-cholan-24-oic acid [cytosol]
   Genes: SLC51A

1236. 12-Dehydrocholic acid ABC bile acid transporter (12DHCHOLabc)
   ATP [cytosol] + H2O [cytosol] + 12-Dehydrocholic acid; 12-Oxodeoxycholic acid; 12oxo-3alpha,7alpha-Dihydroxy-5beta-cholan-24-oic acid [cytosol] -> ADP [cytosol] + H+ [cytosol] + Pi [cytosol] + 12-Dehydrocholic acid; 12-Oxodeoxycholic acid; 12oxo-3alpha,7alpha-Dihydroxy-5beta-cholan-24-oic acid [extracellular]
   Genes: ABCC2 or ABCC3 or ABCC4

1237. 3-Dehydrochenodeoxycholic acid transport via bicarbonate countertransport (reversible) (3DHCDCHOLt_REV)
   HCO3- [extracellular] + 3-Dehydrochenodeoxychollyc acid; 7oxo-3alpha-hydroxy-5beta-cholan-24-oic acid [cytosol] -> HCO3- [cytosol] + 3-Dehydrochenodeoxychollyc acid; 7oxo-3alpha-hydroxy-5beta-cholan-24-oic acid [extracellular]
   Genes: SLC51A

1238. 3-Dehydrochenodeoxycholic acid transport via bicarbonate countertransport (3DHCDCHOLt)
   HCO3- [cytosol] + 3-Dehydrochenodeoxychollyc acid; 7oxo-3alpha-hydroxy-5beta-cholan-24-oic acid [extracellular] -> HCO3- [extracellular] + 3-Dehydrochenodeoxychollyc acid; 7oxo-3alpha-hydroxy-5beta-cholan-24-oic acid [cytosol]
   Genes: SLC51A

1239. 3-Dehydrochenodeoxycholic acid ABC bile acid transporter (3DHCDCHOLabc)
   ATP [cytosol] + H2O [cytosol] + 3-Dehydrochenodeoxychollyc acid; 7oxo-3alpha-hydroxy-5beta-cholan-24-oic acid [cytosol] -> ADP [cytosol] + H+ [cytosol] + Pi [cytosol] + 3-Dehydrochenodeoxychollyc acid; 7oxo-3alpha-hydroxy-5beta-cholan-24-oic acid [extracellular]
   Genes: ABCC2 or ABCC3 or ABCC4

1240. 3-Dehydrocholic acid  transport via bicarbonate countertransport (reversible) (3DHCHOLt_REV)
   HCO3- [extracellular] + 3-Dehydrocholic acid; 3oxo-7alpha,12alpha-Dihydroxy-5beta-cholan-24-oic acid [cytosol] -> HCO3- [cytosol] + 3-Dehydrocholic acid; 3oxo-7alpha,12alpha-Dihydroxy-5beta-cholan-24-oic acid [extracellular]
   Genes: SLC51A

1241. 3-Dehydrocholic acid  transport via bicarbonate countertransport (3DHCHOLt)
   HCO3- [cytosol] + 3-Dehydrocholic acid; 3oxo-7alpha,12alpha-Dihydroxy-5beta-cholan-24-oic acid [extracellular] -> HCO3- [extracellular] + 3-Dehydrocholic acid; 3oxo-7alpha,12alpha-Dihydroxy-5beta-cholan-24-oic acid [cytosol]
   Genes: SLC51A

1242. 3-Dehydrocholic acid  ABC bile acid transporter (3DHCHOLabc)
   ATP [cytosol] + H2O [cytosol] + 3-Dehydrocholic acid; 3oxo-7alpha,12alpha-Dihydroxy-5beta-cholan-24-oic acid [cytosol] -> ADP [cytosol] + H+ [cytosol] + Pi [cytosol] + 3-Dehydrocholic acid; 3oxo-7alpha,12alpha-Dihydroxy-5beta-cholan-24-oic acid [extracellular]
   Genes: ABCC2 or ABCC3 or ABCC4

1243. 3-dehydro-deoxycholic acid transport via bicarbonate countertransport (reversible) (3DHDCAt_REV)
   HCO3- [extracellular] + 3-dehydro-Deoxycholate [cytosol] -> HCO3- [cytosol] + 3-dehydro-Deoxycholate [extracellular]
   Genes: SLC51A

1244. 3-dehydro-deoxycholic acid transport via bicarbonate countertransport (3DHDCAt)
   HCO3- [cytosol] + 3-dehydro-Deoxycholate [extracellular] -> HCO3- [extracellular] + 3-dehydro-Deoxycholate [cytosol]
   Genes: SLC51A

1245. 3-dehydro-deoxycholic acid ABC bile acid transporter (3DHDCAabc)
   ATP [cytosol] + H2O [cytosol] + 3-dehydro-Deoxycholate [cytosol] -> ADP [cytosol] + H+ [cytosol] + Pi [cytosol] + 3-dehydro-Deoxycholate [extracellular]
   Genes: ABCC2 or ABCC3

1246. 3-dehydro-lithocholic acid transport via bicarbonate countertransport (reversible) (3DHLCAt_REV)
   HCO3- [extracellular] + 3-dehydro-Lithocholate [cytosol] -> HCO3- [cytosol] + 3-dehydro-Lithocholate [extracellular]
   Genes: SLC51A

1247. 3-dehydro-lithocholic acid transport via bicarbonate countertransport (3DHLCAt)
   HCO3- [cytosol] + 3-dehydro-Lithocholate [extracellular] -> HCO3- [extracellular] + 3-dehydro-Lithocholate [cytosol]
   Genes: SLC51A

1248. 3-dehydro-lithocholic acid ABC bile acid transporter (3DHLCAabc)
   ATP [cytosol] + H2O [cytosol] + 3-dehydro-Lithocholate [cytosol] -> ADP [cytosol] + H+ [cytosol] + Pi [cytosol] + 3-dehydro-Lithocholate [extracellular]
   Genes: ABCC2 or ABCC3

1249. 7-Dehydrochenodeoxycholic acid transport via bicarbonate countertransport (reversible) (7DHCDCHOLt_REV)
   HCO3- [extracellular] + 7-Dehydrochenodeoxycholic acid; 7oxo-3alpha-hydroxy-5beta-cholan-24-oic acid [cytosol] -> HCO3- [cytosol] + 7-Dehydrochenodeoxycholic acid; 7oxo-3alpha-hydroxy-5beta-cholan-24-oic acid [extracellular]
   Genes: SLC51A

1250. 7-Dehydrochenodeoxycholic acid transport via bicarbonate countertransport (7DHCDCHOLt)
   HCO3- [cytosol] + 7-Dehydrochenodeoxycholic acid; 7oxo-3alpha-hydroxy-5beta-cholan-24-oic acid [extracellular] -> HCO3- [extracellular] + 7-Dehydrochenodeoxycholic acid; 7oxo-3alpha-hydroxy-5beta-cholan-24-oic acid [cytosol]
   Genes: SLC51A

1251. 7-Dehydrochenodeoxycholic acid ABC bile acid transporter (7DHCDCHOLabc)
   ATP [cytosol] + H2O [cytosol] + 7-Dehydrochenodeoxycholic acid; 7oxo-3alpha-hydroxy-5beta-cholan-24-oic acid [cytosol] -> ADP [cytosol] + H+ [cytosol] + Pi [cytosol] + 7-Dehydrochenodeoxycholic acid; 7oxo-3alpha-hydroxy-5beta-cholan-24-oic acid [extracellular]
   Genes: ABCC2 or ABCC3 or ABCC4

1252. 7-Dehydrocholic acid transport via bicarbonate countertransport (reversible) (7DHCHOLt_REV)
   HCO3- [extracellular] + 7-Dehydrocholic acid; 7-Oxodeoxycholic acid; 7oxo-3alpha,12alpha-Dihydroxy-5beta-cholan-24-oic acid [cytosol] -> HCO3- [cytosol] + 7-Dehydrocholic acid; 7-Oxodeoxycholic acid; 7oxo-3alpha,12alpha-Dihydroxy-5beta-cholan-24-oic acid [extracellular]
   Genes: SLC51A

1253. 7-Dehydrocholic acid transport via bicarbonate countertransport (7DHCHOLt)
   HCO3- [cytosol] + 7-Dehydrocholic acid; 7-Oxodeoxycholic acid; 7oxo-3alpha,12alpha-Dihydroxy-5beta-cholan-24-oic acid [extracellular] -> HCO3- [extracellular] + 7-Dehydrocholic acid; 7-Oxodeoxycholic acid; 7oxo-3alpha,12alpha-Dihydroxy-5beta-cholan-24-oic acid [cytosol]
   Genes: SLC51A

1254. 7-Dehydrocholic acid ABC bile acid transporter (7DHCHOLabc)
   ATP [cytosol] + H2O [cytosol] + 7-Dehydrocholic acid; 7-Oxodeoxycholic acid; 7oxo-3alpha,12alpha-Dihydroxy-5beta-cholan-24-oic acid [cytosol] -> ADP [cytosol] + H+ [cytosol] + Pi [cytosol] + 7-Dehydrocholic acid; 7-Oxodeoxycholic acid; 7oxo-3alpha,12alpha-Dihydroxy-5beta-cholan-24-oic acid [extracellular]
   Genes: ABCC2 or ABCC3 or ABCC4

1255. Cholic acid 3-sulfate transport via bicarbonate countertransport (reversible) (CA3St_REV)
   HCO3- [extracellular] + Cholic acid 3-sulfate [cytosol] -> HCO3- [cytosol] + Cholic acid 3-sulfate [extracellular]
   Genes: SLCO1B3

1256. Cholic acid 3-sulfate transport via bicarbonate countertransport (CA3St)
   HCO3- [cytosol] + Cholic acid 3-sulfate [extracellular] -> HCO3- [extracellular] + Cholic acid 3-sulfate [cytosol]
   Genes: SLCO1B3

1257. Cholic acid 3-sulfate ABC bile acid transporter (CA3Sabc)
   ATP [cytosol] + H2O [cytosol] + Cholic acid 3-sulfate [cytosol] -> ADP [cytosol] + H+ [cytosol] + Pi [cytosol] + Cholic acid 3-sulfate [extracellular]
   Genes: ABCC2 or ABCC3 or ABCG2 or ABCC4

1258. Coprostanol transport via bicarbonate countertransport (reversible) (COPROSTt_REV)
   HCO3- [extracellular] + Coprostanol [cytosol] -> HCO3- [cytosol] + Coprostanol [extracellular]
   Genes: SLC51A

1259. Coprostanol transport via bicarbonate countertransport (COPROSTt)
   HCO3- [cytosol] + Coprostanol [extracellular] -> HCO3- [extracellular] + Coprostanol [cytosol]
   Genes: SLC51A

1260. Coprostanol ABC bile acid transporter (COPROSTabc)
   ATP [cytosol] + H2O [cytosol] + Coprostanol [cytosol] -> ADP [cytosol] + H+ [cytosol] + Pi [cytosol] + Coprostanol [extracellular]
   Genes: ABCC2 or ABCC3 or ABCC4

1261. Deoxycholic acid 3-sulfate transport via bicarbonate countertransport (reversible) (DCA3St_REV)
   HCO3- [extracellular] + Deoxycholic acid 3-sulfate [cytosol] -> HCO3- [cytosol] + Deoxycholic acid 3-sulfate [extracellular]
   Genes: SLCO1B3

1262. Deoxycholic acid 3-sulfate transport via bicarbonate countertransport (DCA3St)
   HCO3- [cytosol] + Deoxycholic acid 3-sulfate [extracellular] -> HCO3- [extracellular] + Deoxycholic acid 3-sulfate [cytosol]
   Genes: SLCO1B3

1263. Deoxycholic acid 3-sulfate ABC bile acid transporter (DCA3Sabc)
   ATP [cytosol] + H2O [cytosol] + Deoxycholic acid 3-sulfate [cytosol] -> ADP [cytosol] + H+ [cytosol] + Pi [cytosol] + Deoxycholic acid 3-sulfate [extracellular]
   Genes: ABCC2 or ABCC3 or ABCG2 or ABCC4

1264. Glycocholic acid 3-sulfate transport via bicarbonate countertransport (reversible) (GCA3St_REV)
   HCO3- [extracellular] + Glycocholic acid 3-sulfate [cytosol] -> HCO3- [cytosol] + Glycocholic acid 3-sulfate [extracellular]
   Genes: SLCO1B3

1265. Glycocholic acid 3-sulfate transport via bicarbonate countertransport (GCA3St)
   HCO3- [cytosol] + Glycocholic acid 3-sulfate [extracellular] -> HCO3- [extracellular] + Glycocholic acid 3-sulfate [cytosol]
   Genes: SLCO1B3

1266. Glycocholic acid 3-sulfate ABC bile acid transporter (GCA3Sabc)
   ATP [cytosol] + H2O [cytosol] + Glycocholic acid 3-sulfate [cytosol] -> ADP [cytosol] + H+ [cytosol] + Pi [cytosol] + Glycocholic acid 3-sulfate [extracellular]
   Genes: ABCC2 or ABCC3 or ABCG2 or ABCC4

1267. Glycochenodeoxycholic acid 3-sulfate via bicarbonate countertransport (reversible) (GCDCA3St_REV)
   HCO3- [extracellular] + Glycochenodeoxycholic acid 3-sulfate [cytosol] -> HCO3- [cytosol] + Glycochenodeoxycholic acid 3-sulfate [extracellular]
   Genes: SLCO1B3

1268. Glycochenodeoxycholic acid 3-sulfate via bicarbonate countertransport (GCDCA3St)
   HCO3- [cytosol] + Glycochenodeoxycholic acid 3-sulfate [extracellular] -> HCO3- [extracellular] + Glycochenodeoxycholic acid 3-sulfate [cytosol]
   Genes: SLCO1B3

1269. Glycochenodeoxycholic acid 3-sulfate ABC bile acid transporter (GCDCA3Sabc)
   ATP [cytosol] + H2O [cytosol] + Glycochenodeoxycholic acid 3-sulfate [cytosol] -> ADP [cytosol] + H+ [cytosol] + Pi [cytosol] + Glycochenodeoxycholic acid 3-sulfate [extracellular]
   Genes: ABCC2 or ABCC3 or ABCG2 or ABCC4

1270. Glycodeoxycholic acid 3-sulfate via bicarbonate countertransport (reversible) (GDCA3St_REV)
   HCO3- [extracellular] + Glycodeoxycholic acid 3-sulfate [cytosol] -> HCO3- [cytosol] + Glycodeoxycholic acid 3-sulfate [extracellular]
   Genes: SLCO1B3

1271. Glycodeoxycholic acid 3-sulfate via bicarbonate countertransport (GDCA3St)
   HCO3- [cytosol] + Glycodeoxycholic acid 3-sulfate [extracellular] -> HCO3- [extracellular] + Glycodeoxycholic acid 3-sulfate [cytosol]
   Genes: SLCO1B3

1272. Glycodeoxycholic acid 3-sulfate ABC bile acid transporter (GDCA3Sabc)
   ATP [cytosol] + H2O [cytosol] + Glycodeoxycholic acid 3-sulfate [cytosol] -> ADP [cytosol] + H+ [cytosol] + Pi [cytosol] + Glycodeoxycholic acid 3-sulfate [extracellular]
   Genes: ABCC2 or ABCC3 or ABCG2 or ABCC4